organ_specific_metabolic_network_Heart_Aggregate (cfoguet/cobrafunctions): genome-scale metabolic model of an organism or community that the file does not name
File organ_specific_metabolic_network_Heart_Aggregate.sbml in the GitHub repository cfoguet/cobrafunctions.

The model has 3149 reactions, 2002 metabolites and 1437 genes. Metabolites by compartment: cytosol 756, mitochondrion 380, extracellular space 336, compartment x 201, Golgi apparatus 107, endoplasmic reticulum 104, compartment l 98, nucleus 19, compartment i 1.
The model file names no subsystems; reactions are grouped by the subsystem or pathway that their identifiers have in BiGG, VMH, KEGG or MetaCyc, so a group may be only a fragment of its pathway.

Subsystems (reactions, genes):
- Reactions with no subsystem: 1528, 1076
- Transport: 1282, 375
- Exchange and demand reactions: 339, 0

Biomass reaction Generic Human Biomass Reaction: 0.505626 L-Alanine [cytosol] + 0.35926 L-Arginine [cytosol] + 0.279425 L-Asparagine [cytosol] + 0.352607 L-Aspartic acid [cytosol] + 20.7045 Adenosine triphosphate [cytosol] + 0.020401 Cholesterol [cytosol] + 0.011658 Cardiolipin [cytosol] + 0.039036 Cytidine triphosphate [cytosol] + 0.046571 L-Cysteine [cytosol] + 0.013183 Deoxyadenosine triphosphate [nucleus] + 0.009442 dCTP [nucleus] + 0.009898 dGTP [nucleus] + 0.013091 Thymidine 5'-triphosphate [nucleus] + 0.275194 Glucose 6-phosphate [cytosol] + 0.325996 L-Glutamine [cytosol] + 0.385872 L-Glutamic acid [cytosol] + 0.538891 Glycine [cytosol] + 0.036117 Guanosine triphosphate [cytosol] + 20.6508 Water [cytosol] + 0.126406 L-Histidine [cytosol] + 0.286078 L-Isoleucine [cytosol] + 0.545544 L-Leucine [cytosol] + 0.592114 L-Lysine [cytosol] + 0.153018 L-Methionine [cytosol] + 0.023315 1-Phosphatidyl-1D-Myo-Inositol [cytosol] + 0.154463 Phosphatidylcholine [cytosol] + 0.055374 Phosphatidylethanolamine [cytosol] + 0.002914 Phosphatidylglycerol [cytosol] + 0.259466 L-Phenylalanine [cytosol] + 0.412484 L-Proline [cytosol] + 0.005829 Phosphatidylserine [cytosol] + 0.392525 L-Serine [cytosol] + 0.017486 Sphingomyelin [cytosol] + 0.31269 L-Threonine [cytosol] + 0.013306 L-Tryptophan [cytosol] + 0.159671 L-Tyrosine [cytosol] + 0.053446 Uridine triphosphate [cytosol] + 0.352607 L-Valine [cytosol] => 20.6508 ADP [cytosol] + 20.6508 Hydrogen Ion [cytosol] + 20.6508 Phosphate [cytosol]

Biomass reaction Biomass maintenance reaction without replication precursors: 0.50563 L-Alanine + 0.35926 L-Arginine + 0.27942 L-Asparagine + 0.35261 L-Aspartic acid + 20.7045 Adenosine triphosphate + 0.020401 Cholesterol + 0.011658 Cardiolipin + 0.039036 Cytidine triphosphate + 0.046571 L-Cysteine + 0.27519 Glucose 6-phosphate + 0.326 L-Glutamine + 0.38587 L-Glutamic acid + 0.53889 Glycine + 0.036117 Guanosine triphosphate + 20.6508 Water + 0.12641 L-Histidine + 0.28608 L-Isoleucine + 0.54554 L-Leucine + 0.59211 L-Lysine + 0.15302 L-Methionine + 0.023315 1-Phosphatidyl-1D-Myo-Inositol + 0.15446 Phosphatidylcholine + 0.055374 Phosphatidylethanolamine + 0.002914 Phosphatidylglycerol + 0.25947 L-Phenylalanine + 0.41248 L-Proline + 0.005829 Phosphatidylserine + 0.39253 L-Serine + 0.017486 Sphingomyelin + 0.31269 L-Threonine + 0.013306 L-Tryptophan + 0.15967 L-Tyrosine + 0.053446 Uridine triphosphate + 0.35261 L-Valine => 20.6508 ADP + 20.6508 Hydrogen Ion + 20.6508 Phosphate